model_r7 (LabFisUFV/lista-GEM): Sphingolipid metabolism
Organism: an organism or community that the file does not name
75 reactions and 9 genes.
The model file names no subsystems; reactions are grouped by the subsystem or pathway that their identifiers have in BiGG, VMH, KEGG or MetaCyc, so a group may be only a fragment of its pathway.

1. serine palmitotransferase (r_0993), EC 2.3.1.50
   L-serine + palmitoyl-CoA → 3-ketosphinganine + CO2 + CoA  (endoplasmic reticulum)
   Genes: ODQ72563.1 and ODQ72912.1
   Note: Included by getModelFromHomology

2. 3-dehydrosphinganine reductase (r_0041), EC 1.1.1.102
   3-ketosphinganine + 2 H+ + NADPH → NADP(+) + sphinganine  (endoplasmic reticulum)
   Genes: ODQ72245.1
   Note: Identified from homology to Yarrowia lipolytica

3. ceramide-1 synthase (24C) (r_0263), EC 2.3.1.24
   sphinganine + tetracosanoyl-CoA → ceramide-1 (C24) + CoA + H+  (endoplasmic reticulum)
   Genes: ODQ76248.1
   Note: Included by getModelFromHomology

4. ceramide-1 hydroxylase (24C) (r_0259), EC 1.-.-.-
   ceramide-1 (C24) + H+ + NADPH + oxygen → ceramide-2 (C24) + H2O + NADP(+)  (endoplasmic reticulum)
   Genes: ODQ74387.1
   Note: Included by getModelFromHomology

5. ceramide-1 synthase (26C) (r_0264), EC 2.3.1.24
   hexacosanoyl-CoA + sphinganine → ceramide-1 (C26) + CoA + H+  (endoplasmic reticulum)
   Genes: ODQ76248.1
   Note: Included by getModelFromHomology

6. ceramide-1 hydroxylase (26C) (r_0261), EC 1.-.-.-
   ceramide-1 (C26) + H+ + NADPH + oxygen → ceramide-2 (C26) + H2O + NADP(+)  (endoplasmic reticulum)
   Genes: ODQ74387.1
   Note: Included by getModelFromHomology

7. phytosphingosine synthesis (r_0922), EC 1.-.-.-
   H+ + NADPH + oxygen + sphinganine → H2O + NADP(+) + phytosphingosine  (endoplasmic reticulum)
   Genes: ODQ74387.1
   Note: Included by getModelFromHomology

8. ceramide-2 synthase (24C) (r_0265), EC 2.3.1.24
   phytosphingosine + tetracosanoyl-CoA → ceramide-2 (C24) + CoA + H+  (endoplasmic reticulum)
   Genes: ODQ76248.1
   Note: Included by getModelFromHomology

9. ceramide-2 synthase (26C) (r_0266), EC 2.3.1.24
   hexacosanoyl-CoA + phytosphingosine → ceramide-2 (C26) + CoA + H+  (endoplasmic reticulum)
   Genes: ODQ76248.1
   Note: Included by getModelFromHomology

10. sphingolipid long chain base kinase (phytosphingosine) (r_1006), EC 2.7.1.91
   phytosphingosine + ATP → H+ + phytosphingosine 1-phosphate + ADP  (endoplasmic reticulum)
   Genes: ODQ71534.1
   Note: Identified from homology to Yarrowia lipolytica

11. Phytosphingosine phosphate lyase (r_0921), EC 4.1.2.27
   phytosphingosine 1-phosphate → 2-hydroxyhexadecanal + O-phosphoethanolamine  (endoplasmic reticulum)
   Genes: ODQ72973.1
   Note: Included by getModelFromHomology

12. sphingoid base-phosphate phosphatase (phytosphingosine 1-phosphate) (r_1004), EC 3.1.3.-
   H2O + phytosphingosine 1-phosphate → phytosphingosine + phosphate  (endoplasmic reticulum)
   Genes: ODQ76657.1
   Note: Identified from homology to Yarrowia lipolytica

13. sphingolipid long chain base kinase (sphinganine) (r_1007), EC 2.7.1.91
   sphinganine + ATP → H+ + sphinganine 1-phosphate + ADP  (endoplasmic reticulum)
   Genes: ODQ71534.1
   Note: Identified from homology to Yarrowia lipolytica

14. sphinganine phosphate lyase (r_1003), EC 4.1.2.27
   sphinganine 1-phosphate → hexadecanal + O-phosphoethanolamine  (endoplasmic reticulum)
   Genes: ODQ72973.1
   Note: Included by getModelFromHomology

15. sphingoid base-phosphate phosphatase (sphinganine 1-phosphatase) (r_1005), EC 3.1.3.-
   H2O + sphinganine 1-phosphate → sphinganine + phosphate  (endoplasmic reticulum)
   Genes: ODQ76657.1
   Note: Identified from homology to Yarrowia lipolytica

16. IPS phospholipase C (r_0596), EC 3.1.4.-
   H2O + mannosylinositol phosphorylceramide A (C24) → ceramide-1 (C24) + mannose-1D-myo-inositol 1-phosphate  (endoplasmic reticulum)
   Genes: ODQ69891.1
   Note: Identified from homology to Yarrowia lipolytica

17. IPS phospholipase C (r_0597), EC 3.1.4.-
   H2O + mannosylinositol phosphorylceramide A (C26) → ceramide-1 (C26) + mannose-1D-myo-inositol 1-phosphate  (endoplasmic reticulum)
   Genes: ODQ69891.1
   Note: Identified from homology to Yarrowia lipolytica

18. IPS phospholipase C (r_0598), EC 3.1.4.-
   H2O + mannosylinositol phosphorylceramide B' (C24) → ceramide-2' (C24) + mannose-1D-myo-inositol 1-phosphate  (endoplasmic reticulum)
   Genes: ODQ69891.1
   Note: Identified from homology to Yarrowia lipolytica

19. IPS phospholipase C (r_0599), EC 3.1.4.-
   H2O + mannosylinositol phosphorylceramide B' (C26) → ceramide-2' (C26) + mannose-1D-myo-inositol 1-phosphate  (endoplasmic reticulum)
   Genes: ODQ69891.1
   Note: Identified from homology to Yarrowia lipolytica

20. IPS phospholipase C (r_0600), EC 3.1.4.-
   H2O + mannosylinositol phosphorylceramide B (C24) → ceramide-2 (C24) + mannose-1D-myo-inositol 1-phosphate  (endoplasmic reticulum)
   Genes: ODQ69891.1
   Note: Identified from homology to Yarrowia lipolytica

21. IPS phospholipase C (r_0601), EC 3.1.4.-
   H2O + mannosylinositol phosphorylceramide B (C26) → ceramide-2 (C26) + mannose-1D-myo-inositol 1-phosphate  (endoplasmic reticulum)
   Genes: ODQ69891.1
   Note: Identified from homology to Yarrowia lipolytica

22. IPS phospholipase C (r_0602), EC 3.1.4.-
   H2O + mannosylinositol phosphorylceramide C (C24) → ceramide-3 (C24) + mannose-1D-myo-inositol 1-phosphate  (endoplasmic reticulum)
   Genes: ODQ69891.1
   Note: Identified from homology to Yarrowia lipolytica

23. IPS phospholipase C (r_0603), EC 3.1.4.-
   H2O + mannosylinositol phosphorylceramide C (C26) → ceramide-3 (C26) + mannose-1D-myo-inositol 1-phosphate  (endoplasmic reticulum)
   Genes: ODQ69891.1
   Note: Identified from homology to Yarrowia lipolytica

24. IPS phospholipase C (r_0604), EC 3.1.4.-
   H2O + mannosylinositol phosphorylceramide D (C24) → ceramide-4 (C24) + mannose-1D-myo-inositol 1-phosphate  (endoplasmic reticulum)
   Genes: ODQ69891.1
   Note: Identified from homology to Yarrowia lipolytica

25. IPS phospholipase C (r_0605), EC 3.1.4.-
   H2O + mannosylinositol phosphorylceramide D (C26) → ceramide-4 (C26) + mannose-1D-myo-inositol 1-phosphate  (endoplasmic reticulum)
   Genes: ODQ69891.1
   Note: Identified from homology to Yarrowia lipolytica

26. IPS phospholipase C (r_0606), EC 3.1.4.-
   H2O + inositol phosphomannosylinositol phosphoceramide A (C24) → ceramide-1 (C24) + mannose-(1D-myo-inositol 1-phosphate)2  (endoplasmic reticulum)
   Genes: ODQ69891.1
   Note: Identified from homology to Yarrowia lipolytica

27. IPS phospholipase C (r_0607), EC 3.1.4.-
   H2O + inositol phosphomannosylinositol phosphoceramide A (C26) → ceramide-1 (C26) + mannose-(1D-myo-inositol 1-phosphate)2  (endoplasmic reticulum)
   Genes: ODQ69891.1
   Note: Identified from homology to Yarrowia lipolytica

28. IPS phospholipase C (r_0608), EC 3.1.4.-
   H2O + inositol phosphomannosylinositol phosphoceramide B' (C24) → ceramide-2' (C24) + mannose-(1D-myo-inositol 1-phosphate)2  (endoplasmic reticulum)
   Genes: ODQ69891.1
   Note: Identified from homology to Yarrowia lipolytica

29. IPS phospholipase C (r_0609), EC 3.1.4.-
   H2O + inositol phosphomannosylinositol phosphoceramide B' (C26) → ceramide-2' (C26) + mannose-(1D-myo-inositol 1-phosphate)2  (endoplasmic reticulum)
   Genes: ODQ69891.1
   Note: Identified from homology to Yarrowia lipolytica

30. IPS phospholipase C (r_0610), EC 3.1.4.-
   H2O + inositol phosphomannosylinositol phosphoceramide B (C24) → ceramide-2 (C24) + mannose-(1D-myo-inositol 1-phosphate)2  (endoplasmic reticulum)
   Genes: ODQ69891.1
   Note: Identified from homology to Yarrowia lipolytica

31. IPS phospholipase C (r_0611), EC 3.1.4.-
   H2O + inositol phosphomannosylinositol phosphoceramide B (C26) → ceramide-2 (C26) + mannose-(1D-myo-inositol 1-phosphate)2  (endoplasmic reticulum)
   Genes: ODQ69891.1
   Note: Identified from homology to Yarrowia lipolytica

32. IPS phospholipase C (r_0612), EC 3.1.4.-
   H2O + inositol phosphomannosylinositol phosphoceramide C (C24) → ceramide-3 (C24) + mannose-(1D-myo-inositol 1-phosphate)2  (endoplasmic reticulum)
   Genes: ODQ69891.1
   Note: Identified from homology to Yarrowia lipolytica

33. IPS phospholipase C (r_0613), EC 3.1.4.-
   H2O + inositol phosphomannosylinositol phosphoceramide C (C26) → ceramide-3 (C26) + mannose-(1D-myo-inositol 1-phosphate)2  (endoplasmic reticulum)
   Genes: ODQ69891.1
   Note: Identified from homology to Yarrowia lipolytica

34. IPS phospholipase C (r_0614), EC 3.1.4.-
   H2O + inositol phosphomannosylinositol phosphoceramide D (C24) → ceramide-4 (C24) + mannose-(1D-myo-inositol 1-phosphate)2  (endoplasmic reticulum)
   Genes: ODQ69891.1
   Note: Identified from homology to Yarrowia lipolytica

35. IPS phospholipase C (r_0615), EC 3.1.4.-
   H2O + inositol phosphomannosylinositol phosphoceramide D (C26) → ceramide-4 (C26) + mannose-(1D-myo-inositol 1-phosphate)2  (endoplasmic reticulum)
   Genes: ODQ69891.1
   Note: Identified from homology to Yarrowia lipolytica

36. IPS phospholipase C (r_0616), EC 3.1.4.-
   H2O + inositol-P-ceramide A (C24) → 1D-myo-inositol 3-phosphate + ceramide-1 (C24)  (mitochondrion)
   Genes: ODQ69891.1
   Note: Identified from homology to Yarrowia lipolytica

37. IPS phospholipase C (r_0617), EC 3.1.4.-
   H2O + inositol-P-ceramide A (C26) → 1D-myo-inositol 3-phosphate + ceramide-1 (C26)  (mitochondrion)
   Genes: ODQ69891.1
   Note: Identified from homology to Yarrowia lipolytica

38. IPS phospholipase C (r_0618), EC 3.1.4.-
   H2O + inositol-P-ceramide B' (C24) → 1D-myo-inositol 3-phosphate + ceramide-2' (C24)  (mitochondrion)
   Genes: ODQ69891.1
   Note: Identified from homology to Yarrowia lipolytica

39. IPS phospholipase C (r_0619), EC 3.1.4.-
   H2O + inositol-P-ceramide B' (C26) → 1D-myo-inositol 3-phosphate + ceramide-2' (C26)  (mitochondrion)
   Genes: ODQ69891.1
   Note: Identified from homology to Yarrowia lipolytica

40. IPS phospholipase C (r_0620), EC 3.1.4.-
   H2O + inositol-P-ceramide B (C24) → 1D-myo-inositol 3-phosphate + ceramide-2 (C24)  (mitochondrion)
   Genes: ODQ69891.1
   Note: Identified from homology to Yarrowia lipolytica

41. IPS phospholipase C (r_0621), EC 3.1.4.-
   H2O + inositol-P-ceramide B (C26) → 1D-myo-inositol 3-phosphate + ceramide-2 (C26)  (mitochondrion)
   Genes: ODQ69891.1
   Note: Identified from homology to Yarrowia lipolytica

42. IPS phospholipase C (r_0622), EC 3.1.4.-
   H2O + inositol-P-ceramide C (C24) → 1D-myo-inositol 3-phosphate + ceramide-3 (C24)  (mitochondrion)
   Genes: ODQ69891.1
   Note: Identified from homology to Yarrowia lipolytica

43. IPS phospholipase C (r_0623), EC 3.1.4.-
   H2O + inositol-P-ceramide C (C26) → 1D-myo-inositol 3-phosphate + ceramide-3 (C26)  (mitochondrion)
   Genes: ODQ69891.1
   Note: Identified from homology to Yarrowia lipolytica

44. IPS phospholipase C (r_0624), EC 3.1.4.-
   H2O + inositol-P-ceramide D (C24) → 1D-myo-inositol 3-phosphate + ceramide-4 (C24)  (mitochondrion)
   Genes: ODQ69891.1
   Note: Identified from homology to Yarrowia lipolytica

45. IPS phospholipase C (r_0625), EC 3.1.4.-
   H2O + inositol-P-ceramide D (C26) → 1D-myo-inositol 3-phosphate + ceramide-4 (C26)  (mitochondrion)
   Genes: ODQ69891.1
   Note: Identified from homology to Yarrowia lipolytica

46. IPS phospholipase C (r_0626), EC 3.1.4.-
   H2O + mannosylinositol phosphorylceramide A (C24) → ceramide-1 (C24) + mannose-1D-myo-inositol 1-phosphate  (mitochondrion)
   Genes: ODQ69891.1
   Note: Identified from homology to Yarrowia lipolytica

47. IPS phospholipase C (r_0627), EC 3.1.4.-
   H2O + mannosylinositol phosphorylceramide A (C26) → ceramide-1 (C26) + mannose-1D-myo-inositol 1-phosphate  (mitochondrion)
   Genes: ODQ69891.1
   Note: Identified from homology to Yarrowia lipolytica

48. IPS phospholipase C (r_0628), EC 3.1.4.-
   H2O + mannosylinositol phosphorylceramide B' (C24) → ceramide-2' (C24) + mannose-1D-myo-inositol 1-phosphate  (mitochondrion)
   Genes: ODQ69891.1
   Note: Identified from homology to Yarrowia lipolytica

49. IPS phospholipase C (r_0629), EC 3.1.4.-
   H2O + mannosylinositol phosphorylceramide B' (C26) → ceramide-2' (C26) + mannose-1D-myo-inositol 1-phosphate  (mitochondrion)
   Genes: ODQ69891.1
   Note: Identified from homology to Yarrowia lipolytica

50. IPS phospholipase C (r_0630), EC 3.1.4.-
   H2O + mannosylinositol phosphorylceramide B (C24) → ceramide-2 (C24) + mannose-1D-myo-inositol 1-phosphate  (mitochondrion)
   Genes: ODQ69891.1
   Note: Identified from homology to Yarrowia lipolytica

51. IPS phospholipase C (r_0631), EC 3.1.4.-
   H2O + mannosylinositol phosphorylceramide B (C26) → ceramide-2 (C26) + mannose-1D-myo-inositol 1-phosphate  (mitochondrion)
   Genes: ODQ69891.1
   Note: Identified from homology to Yarrowia lipolytica

52. IPS phospholipase C (r_0632), EC 3.1.4.-
   H2O + mannosylinositol phosphorylceramide C (C24) → ceramide-3 (C24) + mannose-1D-myo-inositol 1-phosphate  (mitochondrion)
   Genes: ODQ69891.1
   Note: Identified from homology to Yarrowia lipolytica

53. IPS phospholipase C (r_0633), EC 3.1.4.-
   H2O + mannosylinositol phosphorylceramide C (C26) → ceramide-3 (C26) + mannose-1D-myo-inositol 1-phosphate  (mitochondrion)
   Genes: ODQ69891.1
   Note: Identified from homology to Yarrowia lipolytica

54. IPS phospholipase C (r_0634), EC 3.1.4.-
   H2O + mannosylinositol phosphorylceramide D (C24) → ceramide-4 (C24) + mannose-1D-myo-inositol 1-phosphate  (mitochondrion)
   Genes: ODQ69891.1
   Note: Identified from homology to Yarrowia lipolytica

55. IPS phospholipase C (r_0635), EC 3.1.4.-
   H2O + mannosylinositol phosphorylceramide D (C26) → ceramide-4 (C26) + mannose-1D-myo-inositol 1-phosphate  (mitochondrion)
   Genes: ODQ69891.1
   Note: Identified from homology to Yarrowia lipolytica

56. IPS phospholipase C (r_0636), EC 3.1.4.-
   H2O + inositol phosphomannosylinositol phosphoceramide A (C24) → ceramide-1 (C24) + mannose-(1D-myo-inositol 1-phosphate)2  (mitochondrion)
   Genes: ODQ69891.1
   Note: Identified from homology to Yarrowia lipolytica

57. IPS phospholipase C (r_0637), EC 3.1.4.-
   H2O + inositol phosphomannosylinositol phosphoceramide A (C26) → ceramide-1 (C26) + mannose-(1D-myo-inositol 1-phosphate)2  (mitochondrion)
   Genes: ODQ69891.1
   Note: Identified from homology to Yarrowia lipolytica

58. IPS phospholipase C (r_0638), EC 3.1.4.-
   H2O + inositol phosphomannosylinositol phosphoceramide B' (C24) → ceramide-2' (C24) + mannose-(1D-myo-inositol 1-phosphate)2  (mitochondrion)
   Genes: ODQ69891.1
   Note: Identified from homology to Yarrowia lipolytica

59. IPS phospholipase C (r_0639), EC 3.1.4.-
   H2O + inositol phosphomannosylinositol phosphoceramide B' (C26) → ceramide-2' (C26) + mannose-(1D-myo-inositol 1-phosphate)2  (mitochondrion)
   Genes: ODQ69891.1
   Note: Identified from homology to Yarrowia lipolytica

60. IPS phospholipase C (r_0640), EC 3.1.4.-
   H2O + inositol phosphomannosylinositol phosphoceramide B (C24) → ceramide-2 (C24) + mannose-(1D-myo-inositol 1-phosphate)2  (mitochondrion)
   Genes: ODQ69891.1
   Note: Identified from homology to Yarrowia lipolytica

61. IPS phospholipase C (r_0641), EC 3.1.4.-
   H2O + inositol phosphomannosylinositol phosphoceramide B (C26) → ceramide-2 (C26) + mannose-(1D-myo-inositol 1-phosphate)2  (mitochondrion)
   Genes: ODQ69891.1
   Note: Identified from homology to Yarrowia lipolytica

62. IPS phospholipase C (r_0642), EC 3.1.4.-
   H2O + inositol phosphomannosylinositol phosphoceramide C (C24) → ceramide-3 (C24) + mannose-(1D-myo-inositol 1-phosphate)2  (mitochondrion)
   Genes: ODQ69891.1
   Note: Identified from homology to Yarrowia lipolytica

63. IPS phospholipase C (r_0643), EC 3.1.4.-
   H2O + inositol phosphomannosylinositol phosphoceramide C (C26) → ceramide-3 (C26) + mannose-(1D-myo-inositol 1-phosphate)2  (mitochondrion)
   Genes: ODQ69891.1
   Note: Identified from homology to Yarrowia lipolytica

64. IPS phospholipase C (r_0644), EC 3.1.4.-
   H2O + inositol phosphomannosylinositol phosphoceramide D (C24) → ceramide-4 (C24) + mannose-(1D-myo-inositol 1-phosphate)2  (mitochondrion)
   Genes: ODQ69891.1
   Note: Identified from homology to Yarrowia lipolytica

65. IPS phospholipase C (r_0645), EC 3.1.4.-
   H2O + inositol phosphomannosylinositol phosphoceramide D (C26) → ceramide-4 (C26) + mannose-(1D-myo-inositol 1-phosphate)2  (mitochondrion)
   Genes: ODQ69891.1
   Note: Identified from homology to Yarrowia lipolytica

66. IPS phospholipase C (r_0646), EC 3.1.4.-
   H2O + inositol-P-ceramide A (C24) → ceramide-1 (C24) + 1D-myo-inositol 1-phosphate  (endoplasmic reticulum)
   Genes: ODQ69891.1
   Note: Identified from homology to Yarrowia lipolytica

67. IPS phospholipase C (r_0647), EC 3.1.4.-
   H2O + inositol-P-ceramide A (C26) → ceramide-1 (C26) + 1D-myo-inositol 1-phosphate  (endoplasmic reticulum)
   Genes: ODQ69891.1
   Note: Identified from homology to Yarrowia lipolytica

68. IPS phospholipase C (r_0648), EC 3.1.4.-
   H2O + inositol-P-ceramide B' (C24) → ceramide-2' (C24) + 1D-myo-inositol 1-phosphate  (endoplasmic reticulum)
   Genes: ODQ69891.1
   Note: Identified from homology to Yarrowia lipolytica

69. IPS phospholipase C (r_0649), EC 3.1.4.-
   H2O + inositol-P-ceramide B' (C26) → ceramide-2' (C26) + 1D-myo-inositol 1-phosphate  (endoplasmic reticulum)
   Genes: ODQ69891.1
   Note: Identified from homology to Yarrowia lipolytica

70. IPS phospholipase C (r_0650), EC 3.1.4.-
   H2O + inositol-P-ceramide B (C24) → ceramide-2 (C24) + 1D-myo-inositol 1-phosphate  (endoplasmic reticulum)
   Genes: ODQ69891.1
   Note: Identified from homology to Yarrowia lipolytica

71. IPS phospholipase C (r_0651), EC 3.1.4.-
   H2O + inositol-P-ceramide B (C26) → ceramide-2 (C26) + 1D-myo-inositol 1-phosphate  (endoplasmic reticulum)
   Genes: ODQ69891.1
   Note: Identified from homology to Yarrowia lipolytica

72. IPS phospholipase C (r_0652), EC 3.1.4.-
   H2O + inositol-P-ceramide C (C24) → ceramide-3 (C24) + 1D-myo-inositol 1-phosphate  (endoplasmic reticulum)
   Genes: ODQ69891.1
   Note: Identified from homology to Yarrowia lipolytica

73. IPS phospholipase C (r_0653), EC 3.1.4.-
   H2O + inositol-P-ceramide C (C26) → ceramide-3 (C26) + 1D-myo-inositol 1-phosphate  (endoplasmic reticulum)
   Genes: ODQ69891.1
   Note: Identified from homology to Yarrowia lipolytica

74. IPS phospholipase C (r_0654), EC 3.1.4.-
   H2O + inositol-P-ceramide D (C24) → ceramide-4 (C24) + 1D-myo-inositol 1-phosphate  (endoplasmic reticulum)
   Genes: ODQ69891.1
   Note: Identified from homology to Yarrowia lipolytica

75. IPS phospholipase C (r_0655), EC 3.1.4.-
   H2O + inositol-P-ceramide D (C26) → ceramide-4 (C26) + 1D-myo-inositol 1-phosphate  (endoplasmic reticulum)
   Genes: ODQ69891.1
   Note: Identified from homology to Yarrowia lipolytica

Genes: ODQ74387.1, ODQ76248.1, ODQ72973.1, ODQ72563.1, ODQ72912.1, ODQ72245.1, ODQ69891.1, ODQ76657.1, ODQ71534.1